One subsystem of ThominisUnknown (maureencarey/paradigm), a genome-scale metabolic model of an organism or community that the file does not name: 3 reactions and 1 gene.
The model file names no subsystems; reactions are grouped by the subsystem or pathway that their identifiers have in BiGG, VMH, KEGG or MetaCyc, so a group may be only a fragment of its pathway.

1. Glutathione peridoxase, EC 1.11.1.9
   2 Reduced glutathione + Hydrogen peroxide -> Oxidized glutathione + 2 H2O  (cytoplasm)
   Genes: THOM_1782-t26_1-p1

2. Glutathione hydralase (periplasmic), EC 3.4.19.13
   Reduced glutathione + H2O -> Cys Gly + L-Glutamate  (cytoplasm)

3. Glutathione peroxidase, EC 1.11.1.9
   2 Reduced glutathione + Hydrogen peroxide -> Oxidized glutathione + 2 H2O  (extracellular)

Subsystem: Glutathione metabolism